ArabidopsisCoreModel (emilpaulitz/PCM): genome-scale metabolic model of an organism or community that the file does not name
File AraCore.Arabidopsis_thaliana.pcm.xml in the GitHub repository emilpaulitz/PCM.

The model has 1959 reactions, 1154 metabolites and 1027 genes. Metabolites by compartment: chloroplast 652, cytosol 183, chloroplastMembrane 101, plastoglobuli 96, mitochondrion 72, peroxisome 36, outerChloroplastEnvelopeMembrane 12, intermembraneSpace 1, thylakoidLumen 1.

Subsystems (reactions, genes):
- lipid remodeling, cold stress: 264, 4
- SLIME pseudo reaction: 210, 0
- transport: 197, 10
- export: 164, 0
- Reactions with no subsystem: 104, 112
- fatty acid synthesis: 44, 32
- import: 38, 0
- galactolipid synthesis, prokaryotic pathway: 38, 10
- Carotenoid metabolism: 24, 9
- exchange: 23, 0
- porphyrin and chlorophyll metabolism: 22, 19
- nucleotide metabolism: 18, 16
- Aminoacyl-tRNA biosynthesis,Aminoacyl-tRNA biosynthesis: 16, 14
- galactolipid synthesis, eukaryotic pathway: 14, 8
- photorespiration: 10, 25
- proline synthesis: 10, 7
- Histidine metabolism,MetaCyc:L-histidine biosynthesis: 10, 11
- pyruvate metabolism: 8, 12
- Cysteine and methionine metabolism,: 8, 5
- pseudo reaction: 7, 0
- Phenylalanine, tyrosine and tryptophan biosynthesis,MetaCyc:L-tryptophan biosynthesis: 6, 16
- Selenocompound metabolism: 6, 4
- Riboflavin metabolism: 6, 7
- Carotenoid metabolism,: 6, 5
- starch degradation,Starch and sucrose metabolism: 6, 10
- Vitamin B6 metabolism,MetaCyc:pyridoxal 5'-phosphate salvage II (plants),MetaCyc:pyridoxal 5'-phosphate salvage I: 6, 2
- Ubiquinone and other terpenoid-quinone biosynthesis,MetaCyc:vitamin E biosynthesis (tocopherols): 6, 4
- pyruvate decarboxylation: 5, 10
- tricarboxylic acid cycle: 5, 14
- glutamate degradation: 5, 9
- Starch and sucrose metabolism: 5, 4
- Riboflavin metabolism,MetaCyc:flavin biosynthesis I (bacteria and plants): 5, 6
- diacylglycerol synthesis, chloroplast: 5, 5
- Purine metabolism,: 5, 6
- Aminoacyl-tRNA biosynthesis: 5, 0
- Phylloquinone biosynthesis: 5, 0
- transport,MetaCyc:serotonin and melatonin biosynthesis II: 5, 0
- sucrose synthesis: 4, 4
- gluconeogenesis, glycolysis: 4, 9
- tricarboxylic acid cycle, glyoxylate cycle: 4, 7
- aspartate synthesis: 4, 8
- cysteine synthesis: 4, 11
- glutamate synthesis: 4, 5
- proline degradation: 4, 3
- biomass reaction: 4, 0
- Exchange and demand reactions: 4, 0
- Pyruvate metabolism,: 4, 1
- Purine metabolism,Nucleotide metabolism,: 4, 4
- MetaCyc:pentose phosphate pathway (oxidative branch) I,Pentose phosphate pathway: 4, 7
- Valine, leucine and isoleucine biosynthesis,2-Oxocarboxylic acid metabolism,MetaCyc:L-leucine biosynthesis: 4, 5
- terpenoid backbone biosynthesis,: 4, 1
- porphyrin and chlorophyll metabolism,MetaCyc:tetrapyrrole biosynthesis I (from glutamate): 4, 5
- Arginine and proline metabolism,2-Oxocarboxylic acid metabolism,MetaCyc:L-arginine biosynthesis II (acetyl cycle),MetaCyc:L-ornithine biosynthesis I: 4, 6
- fatty acid synthesis,MetaCyc:palmitate biosynthesis II (type II fatty acid synthase),MetaCyc:palmitate biosynthesis III: 4, 3
- glycerophospholipid metabolism: 4, 10
- phosphatidylglycerol synthesis, chloroplast: 4, 7
- lipid remodeling, heat shock stress: 4, 1
- terpenoid backbone biosynthesis, MEP/DOXP pathway,terpenoid backbone biosynthesis,MetaCyc:methylerythritol phosphate pathway I,MetaCyc:methylerythritol phosphate pathway II: 4, 5
- cytokinin biosynthesis: 4, 1
- Valine, leucine and isoleucine biosynthesis,C5-Branched dibasic acid metabolism,2-Oxocarboxylic acid metabolism,: 4, 3
- Ubiquinone and other terpenoid-quinone biosynthesis,Phylloquinone biosynthesis,MetaCyc:2-carboxy-1,4-naphthoquinol biosynthesis,MetaCyc:1,4-dihydroxy-2-naphthoate biosynthesis II (plants): 4, 1
- Diterpenoid biosynthesis,: 4, 0
- Strigol biosynthesis: 4, 2
- MetaCyc:vitamin E biosynthesis (tocotrienols): 4, 2
- sucrose synthesis, gluconeogenesis, glycolysis: 3, 8
- sucrose degradation: 3, 9
- cellulose synthesis: 3, 10
- gluconeogenesis: 3, 9
- glycolysis: 3, 14
- oxidative phosphorylation: 3, 42
- ADN salvage: 3, 8
- methionine synthesis: 3, 8
- GMP synthesis: 3, 4
- UMP synthesis: 3, 2
- 2-Oxocarboxylic acid metabolism,: 3, 6
- Purine metabolism,Nucleotide metabolism,MetaCyc:guanosine ribonucleotides de novo biosynthesis: 3, 5
- Alanine, aspartate and glutamate metabolism: 3, 6
- Water-water cycle: 3, 20
- Calvin-Benson cycle,Oxidative phosphate pentose cycle: 3, 4
- Calvin-Benson cycle,MetaCyc:Calvin-Benson-Bassham cycle: 3, 7
- Purine metabolism,MetaCyc:inosine-5'-phosphate biosynthesis II: 3, 4
- photorespiration,MetaCyc:photorespiration III,MetaCyc:photorespiration I: 3, 8
- Shikimate Pathway,MetaCyc:chorismate biosynthesis from 3-dehydroquinate: 3, 4
- Phenylalanine, tyrosine and tryptophan biosynthesis,MetaCyc:L-phenylalanine biosynthesis II,MetaCyc:L-tyrosine biosynthesis II: 3, 2
- porphyrin and chlorophyll metabolism,MetaCyc:3,8-divinyl-chlorophyllide a biosynthesis I (aerobic, light-dependent),MetaCyc:heme b biosynthesis I (aerobic): 3, 6
- lysine synthesis,MetaCyc:L-lysine biosynthesis VI: 3, 5
- starch synthesis,Starch and sucrose metabolism: 3, 4
- sulfolipid synthesis, prokaryotic pathway: 3, 4
- Redox cofactors: 3, 2
- cytokinin biosynthesis,MetaCyc:trans-zeatin biosynthesis: 3, 5
- import,import: 3, 0
- Thiamine metabolism,MetaCyc:thiamine diphosphate biosynthesis IV (eukaryotes): 3, 1
- MetaCyc:phytyl diphosphate biosynthesis: 3, 10
- Ubiquinone and other terpenoid-quinone biosynthesis,MetaCyc:phylloquinol biosynthesis: 3, 3
- Pyrimidine metabolism,Pantothenate and CoA biosynthesis,MetaCyc:uracil degradation I (reductive): 3, 1
- Pyrimidine metabolism,Nucleotide metabolism: 3, 0
- Thiamine metabolism,: 3, 0
- Strigol biosynthesis,MetaCyc:5-deoxystrigol biosynthesis: 3, 3
- chlorophyll degradation: 3, 2
- 5'-Deoxyadenosine salvage: 3, 1
- starch degradation: 2, 3
- trehalose synthesis: 2, 13
- photorespiration, glycine synthesis: 2, 3
- pyrophosphate recycling: 2, 8
- THF recycling: 2, 3
- nitrate assimilation: 2, 2
- alanine synthesis: 2, 5
- glutamine synthesis: 2, 5
- glycine synthesis: 2, 6
- methionine synthesis, THF recycling: 2, 4
- maintenance: 2, 0
- Starch and sucrose metabolism,: 2, 2
- Lightreactions,: 2, 8
- Nucleotide metabolism,Pyrimidine metabolism,MetaCyc:UTP and CTP de novo biosynthesis,MetaCyc:pyrimidine ribonucleotides interconversion: 2, 5
- Pyruvate metabolism: 2, 2
- Arginine and proline metabolism,MetaCyc:L-Ndelta-acetylornithine biosynthesis,MetaCyc:L-citrulline biosynthesis,MetaCyc:L-ornithine biosynthesis II,MetaCyc:L-proline biosynthesis I (from L-glutamate): 2, 2
- Glyoxylate and dicarboxylate metabolism,2-Oxocarboxylic acid metabolism,MetaCyc:TCA cycle variation V (plant),MetaCyc:nitrogen remobilization from senescing leaves,MetaCyc:TCA cycle II (plants and fungi),MetaCyc:glyoxylate cycle: 2, 5
- Glycine, serine and threonine metabolism,2-Oxocarboxylic acid metabolism,Cysteine and methionine metabolism,Lysine biosynthesis,MetaCyc:L-lysine biosynthesis VI,MetaCyc:L-homoserine biosynthesis: 2, 5
- Nicotinate and nicotinamide metabolism,MetaCyc:NAD de novo biosynthesis I: 2, 1
- Glutathione metabolism,MetaCyc:glutathione biosynthesis,MetaCyc:gamma-glutamyl cycle (plant pathway): 2, 2
- Propanoate metabolism: 2, 2
- Calvin-Benson cycle,MetaCyc:sucrose biosynthesis I (from photosynthesis),MetaCyc:glycolysis I (from glucose 6-phosphate),MetaCyc:Calvin-Benson-Bassham cycle,MetaCyc:glycolysis IV,MetaCyc:gluconeogenesis I,MetaCyc:glycolysis II (from fructose 6-phosphate): 2, 6
- Alanine, aspartate and glutamate metabolism,Arginine and proline metabolism,MetaCyc:L-arginine biosynthesis II (acetyl cycle),MetaCyc:urea cycle,MetaCyc:L-arginine biosynthesis I (via L-ornithine): 2, 2
- Cysteine and methionine metabolism,MetaCyc:homocysteine and cysteine interconversion: 2, 1
- 2-Oxocarboxylic acid metabolism: 2, 4
- Glycine, serine and threonine metabolism,Cysteine and methionine metabolism,MetaCyc:L-serine biosynthesis I: 2, 5
- Shikimate Pathway,MetaCyc:3-dehydroquinate biosynthesis I: 2, 4
- Lysine biosynthesis,MetaCyc:L-lysine biosynthesis VI: 2, 2
- Selenocompound metabolism,MetaCyc:seleno-amino acid biosynthesis (plants): 2, 3
- Carotenoid metabolism,MetaCyc:beta-carotene biosynthesis: 2, 1
- Lysine biosynthesis: 2, 2
- Valine, leucine and isoleucine biosynthesis,2-Oxocarboxylic acid metabolism: 2, 1
- Valine, leucine and isoleucine biosynthesis,2-Oxocarboxylic acid metabolism,MetaCyc:L-isoleucine biosynthesis I (from threonine): 2, 2
- terpenoid backbone biosynthesis,MetaCyc:methylerythritol phosphate pathway II: 2, 1
- Carotenoid metabolism,MetaCyc:violaxanthin, antheraxanthin and zeaxanthin interconversion: 2, 1
- ABA precursors,MetaCyc:neoxanthin biosynthesis: 2, 2
- Thiamine metabolism: 2, 1
- Carotenoid metabolism,MetaCyc:zeaxanthin biosynthesis: 2, 2
- Lightreactions: 2, 26
- photorespiration,transport: 2, 0
- IMP synthesis: 2, 2
- Cysteine and methionine metabolism: 2, 1
- IMP synthesis,MetaCyc:5-aminoimidazole ribonucleotide biosynthesis I: 2, 2
- IMP synthesis,MetaCyc:inosine-5'-phosphate biosynthesis II: 2, 2
- Lightreactions,Water-water cycle: 2, 44
- NAD synthesis,MetaCyc:NAD de novo biosynthesis I: 2, 2
- Calvin-Benson cycle,MetaCyc:Calvin-Benson-Bassham cycle,MetaCyc:Rubisco shunt: 2, 6
- lysophosphatidic acid synthesis, chloroplast: 2, 4
- phosphatidic acid synthesis, chloroplast: 2, 1
- sulfolipid synthesis, eukaryotic pathway: 2, 3
- oxylipin metabolism,MetaCyc:jasmonic acid biosynthesis: 2, 5
- transport,THF biosynthesis: 2, 0
- THF biosynthesis,MetaCyc:tetrahydrofolate biosynthesis II,MetaCyc:4-aminobenzoate biosynthesis I: 2, 8
- THF biosynthesis: 2, 2
- Sulfur metabolism,: 2, 1
- Pyrimidine metabolism,Nucleotide metabolism,MetaCyc:pyrimidine ribonucleosides salvage I: 2, 2
- Pyrimidine metabolism,Nucleotide metabolism,: 2, 2
- glycerolipid metabolism: 2, 1
- Cysteine and methionine metabolism,Sulfur metabolism,: 2, 0
- Glycine, serine and threonine metabolism: 2, 2
- Pyrimidine metabolism,Nucleotide metabolism,MetaCyc:pyrimidine deoxyribonucleosides salvage: 2, 0
- Ubiquinone and other terpenoid-quinone biosynthesis,MetaCyc:vitamin E biosynthesis (tocotrienols): 2, 1
- Plastoquinone biosynthesis: 2, 2
- Porphyrin metabolism,MetaCyc:phytochromobilin biosynthesis: 2, 1
- Diterpenoid biosynthesis,MetaCyc:ent-kaurene biosynthesis I: 2, 2
- MetaCyc:L-methionine biosynthesis II,MetaCyc:D-serine degradation: 2, 0
- Galactose metabolism: 2, 0
- Purine metabolism,Nucleotide metabolism: 2, 0
- Pyrimidine metabolism,Nucleotide metabolism,MetaCyc:UTP and CTP dephosphorylation I: 2, 0
- Pentose phosphate pathway: 2, 0
- Nicotinate and nicotinamide metabolism,MetaCyc:NAD salvage pathway V (PNC V cycle),MetaCyc:NAD salvage (plants): 2, 0
- Pyrimidine metabolism,Nucleotide metabolism,MetaCyc:pyrimidine deoxyribonucleotides de novo biosynthesis II: 2, 0
- Pyrimidine metabolism,MetaCyc:pseudouridine degradation: 2, 0
- Starch and sucrose metabolism,MetaCyc:sucrose biosynthesis II,MetaCyc:sucrose biosynthesis I (from photosynthesis): 2, 0
- Nicotinate and nicotinamide metabolism,MetaCyc:NAD salvage pathway V (PNC V cycle),MetaCyc:NAD salvage (plants),MetaCyc:NAD de novo biosynthesis I: 2, 0
- Vitamin B6 metabolism: 2, 2
- exchange,Selenocompound metabolism: 2, 0
- transport,Selenocompound metabolism: 2, 0
- MetaCyc:thiazole component of thiamine diphosphate biosynthesis III,Thiamine metabolism: 2, 1
- starch degradation, sucrose degradation: 1, 1
- sucrose synthesis, sucrose degradation, gluconeogenesis: 1, 2
- sucrose synthesis, sucrose degradation: 1, 3
- sucrose synthesis, sucrose degradation, pyrophosphate recycling: 1, 2
- pyruvate decarboxylation, tricarboxylic acid cycle: 1, 2
- tricarboxylic acid cycle, oxidative phosphorylation: 1, 13
- actyl-coenzyme A synthesis: 1, 5
- TRX recycling: 1, 3
- carbon fixation: 1, 8
- arginine synthesis, IMP synthesis, AMP synthesis: 1, 1
- asparagine synthesis, lysine synthesis, methionine synthesis: 1, 3
- serine racemization: 1, 1
- CTP synthesis: 1, 5
- Glycolysis / Gluconeogenesis,Pyruvate metabolism,MetaCyc:L-valine biosynthesis: 1, 1
- Glyoxylate and dicarboxylate metabolism,Nitrogen metabolism,MetaCyc:glutamate-glutamine shuttle,MetaCyc:L-glutamate biosynthesis V,MetaCyc:Inorganic Nitrogen Assimilation,MetaCyc:nitrogen remobilization from senescing leaves,MetaCyc:ammonia assimilation cycle II: 1, 3
- Alanine, aspartate and glutamate metabolism,Nitrogen metabolism,MetaCyc:L-glutamate biosynthesis IV,MetaCyc:Inorganic Nitrogen Assimilation,MetaCyc:ammonia assimilation cycle I: 1, 1
- Water-water cycle,: 1, 1
- Alanine, aspartate and glutamate metabolism,Nitrogen metabolism,: 1, 1
- Glutathione metabolism,MetaCyc:glutathione-peroxide redox reactions: 1, 1
- Purine metabolism,Nucleotide metabolism,MetaCyc:adenosine ribonucleotides de novo biosynthesis: 1, 1
- Calvin-Benson cycle,Glycolysis / Gluconeogenesis,Pyruvate metabolism,MetaCyc:nitrogen remobilization from senescing leaves: 1, 1
- Calvin-Benson cycle,Pyruvate metabolism,MetaCyc:gluconeogenesis I: 1, 1
- Glycine, serine and threonine metabolism,MetaCyc:glycine degradation: 1, 1
- Glyoxylate and dicarboxylate metabolism,Glycolysis / Gluconeogenesis,MetaCyc:ethanol degradation II: 1, 2
- Alanine, aspartate and glutamate metabolism,Arginine and proline metabolism,MetaCyc:L-citrulline biosynthesis,MetaCyc:L-glutamine degradation I: 1, 4
- Alanine, aspartate and glutamate metabolism,Calvin-Benson cycle,Arginine and proline metabolism,2-Oxocarboxylic acid metabolism,MetaCyc:L-alanine biosynthesis II,MetaCyc:L-alanine degradation II (to D-lactate),MetaCyc:L-alanine degradation III: 1, 4
- Glutathione metabolism,2-Oxocarboxylic acid metabolism: 1, 1
- Water-water cycle,MetaCyc:superoxide radicals degradation,MetaCyc:reactive oxygen species degradation: 1, 2
- photorespiration,MetaCyc:malate-oxaloacetate shuttle II,MetaCyc:glyoxylate cycle,MetaCyc:TCA cycle variation V (plant),MetaCyc:gluconeogenesis I,MetaCyc:malate-oxaloacetate shuttle I,MetaCyc:TCA cycle II (plants and fungi): 1, 1
- Calvin-Benson cycle,Pyruvate metabolism,MetaCyc:malate-oxaloacetate shuttle II: 1, 1
- Alanine, aspartate and glutamate metabolism,Calvin-Benson cycle,Arginine and proline metabolism,2-Oxocarboxylic acid metabolism,MetaCyc:L-aspartate biosynthesis,MetaCyc:L-aspartate degradation I: 1, 2
- Glyoxylate and dicarboxylate metabolism,: 1, 1
- Nucleotide metabolism,Pyrimidine metabolism,MetaCyc:CMP phosphorylation,MetaCyc:pyrimidine ribonucleotides interconversion: 1, 4
- Glycine, serine and threonine metabolism,MetaCyc:L-serine biosynthesis I: 1, 1
- Cysteine and methionine metabolism,Sulfur metabolism,MetaCyc:L-cysteine biosynthesis I,MetaCyc:seleno-amino acid biosynthesis (plants): 1, 2
- Glycolysis / Gluconeogenesis,MetaCyc:glycolysis I (from glucose 6-phosphate),MetaCyc:glycolysis IV,MetaCyc:Rubisco shunt,MetaCyc:gluconeogenesis I,MetaCyc:glycolysis II (from fructose 6-phosphate): 1, 1
- 2-Oxocarboxylic acid metabolism,Phenylalanine, tyrosine and tryptophan biosynthesis,MetaCyc:L-phenylalanine degradation III: 1, 2
- Phenylalanine, tyrosine and tryptophan biosynthesis,MetaCyc:L-tyrosine biosynthesis II: 1, 2
- Glycolysis / Gluconeogenesis,Pentose phosphate pathway,Fructose and mannose metabolism,MetaCyc:glycolysis I (from glucose 6-phosphate),MetaCyc:glycolysis IV,MetaCyc:glycolysis II (from fructose 6-phosphate): 1, 2
- Calvin-Benson cycle,MetaCyc:sucrose biosynthesis I (from photosynthesis),MetaCyc:glycolysis I (from glucose 6-phosphate),MetaCyc:Calvin-Benson-Bassham cycle,MetaCyc:gluconeogenesis I,MetaCyc:glycolysis II (from fructose 6-phosphate): 1, 1
- glycerophospholipid metabolism,MetaCyc:glycerol-3-phosphate shuttle: 1, 2
- Cysteine and methionine metabolism,Sulfur metabolism,MetaCyc:L-cysteine biosynthesis I: 1, 2
- MetaCyc:beta-alanine biosynthesis II: 1, 2
- Glycolysis / Gluconeogenesis,Galactose metabolism: 1, 1
- Phenylalanine, tyrosine and tryptophan biosynthesis: 1, 7
- Valine, leucine and isoleucine biosynthesis,Glycine, serine and threonine metabolism,: 1, 1
- Calvin-Benson cycle,Glycolysis / Gluconeogenesis,Fructose and mannose metabolism,Inositol phosphate metabolism,MetaCyc:glycolysis I (from glucose 6-phosphate),MetaCyc:Calvin-Benson-Bassham cycle,MetaCyc:glycolysis IV,MetaCyc:gluconeogenesis I,MetaCyc:glycolysis II (from fructose 6-phosphate): 1, 1
- Calvin-Benson cycle,MetaCyc:sucrose biosynthesis I (from photosynthesis),MetaCyc:glycolysis I (from glucose 6-phosphate),MetaCyc:glycolysis IV,MetaCyc:gluconeogenesis I,MetaCyc:glycolysis II (from fructose 6-phosphate): 1, 2
- Calvin-Benson cycle,MetaCyc:Calvin-Benson-Bassham cycle,MetaCyc:Rubisco shunt,MetaCyc:pentose phosphate pathway (non-oxidative branch) I,Pentose phosphate pathway: 1, 2
- Alanine, aspartate and glutamate metabolism,Purine metabolism,MetaCyc:5-aminoimidazole ribonucleotide biosynthesis I: 1, 3
- Alanine, aspartate and glutamate metabolism,Purine metabolism,Nucleotide metabolism,MetaCyc:adenosine ribonucleotides de novo biosynthesis: 1, 2
- Valine, leucine and isoleucine biosynthesis,2-Oxocarboxylic acid metabolism,Valine, leucine and isoleucine degradation,Glucosinolate biosynthesis,MetaCyc:L-leucine degradation I,MetaCyc:L-leucine biosynthesis: 1, 2
- terpenoid backbone biosynthesis,MetaCyc:methylerythritol phosphate pathway I,MetaCyc:methylerythritol phosphate pathway II,MetaCyc:mevalonate pathway I (eukaryotes and bacteria): 1, 2
- Purine metabolism,Nucleotide metabolism,MetaCyc:adenosine deoxyribonucleotides de novo biosynthesis I,MetaCyc:purine deoxyribonucleosides salvage: 1, 4
- Lightreactions,MetaCyc:photosynthesis light reactions I (plastocyanin): 1, 2
- Valine, leucine and isoleucine biosynthesis,Pyruvate metabolism,2-Oxocarboxylic acid metabolism,MetaCyc:L-leucine biosynthesis: 1, 4
- Valine, leucine and isoleucine biosynthesis,Pantothenate and CoA biosynthesis,2-Oxocarboxylic acid metabolism,Valine, leucine and isoleucine degradation,Glucosinolate biosynthesis,MetaCyc:L-valine biosynthesis,MetaCyc:L-valine degradation I: 1, 2
- Phenylalanine, tyrosine and tryptophan biosynthesis,MetaCyc:L-phenylalanine biosynthesis III (cytosolic, plants): 1, 6
- Nitrogen metabolism,MetaCyc:L-citrulline degradation: 1, 2
- Alanine, aspartate and glutamate metabolism,Pyrimidine metabolism,MetaCyc:UMP biosynthesis I: 1, 1
- Arginine and proline metabolism,MetaCyc:L-citrulline biosynthesis,MetaCyc:L-citrulline degradation,MetaCyc:urea cycle,MetaCyc:L-arginine biosynthesis II (acetyl cycle),MetaCyc:ornithine-citrulline shuttle,MetaCyc:L-arginine biosynthesis I (via L-ornithine): 1, 1
- Glycine, serine and threonine metabolism,MetaCyc:L-threonine biosynthesis: 1, 2
- Glycolysis / Gluconeogenesis,Glycine, serine and threonine metabolism,MetaCyc:glycolysis I (from glucose 6-phosphate),MetaCyc:glycolysis IV,MetaCyc:Rubisco shunt,MetaCyc:gluconeogenesis I,MetaCyc:glycolysis II (from fructose 6-phosphate): 1, 2
- Oxidative phosphate pentose cycle,MetaCyc:Calvin-Benson-Bassham cycle,MetaCyc:Rubisco shunt,MetaCyc:pentose phosphate pathway (non-oxidative branch) I,Pentose phosphate pathway: 1, 1
- fatty acid synthesis,Fatty acid metabolism: 1, 1
- Glycine, serine and threonine metabolism,Cysteine and methionine metabolism,Lysine biosynthesis,: 1, 2
- Glycine, serine and threonine metabolism,Cysteine and methionine metabolism,Lysine biosynthesis: 1, 2
- Glyoxylate and dicarboxylate metabolism,2-Oxocarboxylic acid metabolism: 1, 3
- Valine, leucine and isoleucine biosynthesis,2-Oxocarboxylic acid metabolism,Valine, leucine and isoleucine degradation,Glucosinolate biosynthesis,MetaCyc:L-isoleucine degradation I,MetaCyc:L-isoleucine biosynthesis I (from threonine): 1, 2
- Arginine and proline metabolism,2-Oxocarboxylic acid metabolism,MetaCyc:L-arginine biosynthesis II (acetyl cycle): 1, 1
- Glycine, serine and threonine metabolism,Phenylalanine, tyrosine and tryptophan biosynthesis,: 1, 3
- Oxidative phosphate pentose cycle: 1, 4
- Oxidative phosphate pentose cycle,: 1, 1
- Oxidative phosphate pentose cycle,MetaCyc:sucrose biosynthesis I (from photosynthesis),MetaCyc:glycolysis I (from glucose 6-phosphate),MetaCyc:sucrose biosynthesis II,MetaCyc:GDP-mannose biosynthesis,MetaCyc:UDP-N-acetyl-D-glucosamine biosynthesis II,MetaCyc:gluconeogenesis I,MetaCyc:starch biosynthesis,MetaCyc:sucrose degradation II (sucrose synthase),MetaCyc:sucrose degradation III (sucrose invertase),Starch and sucrose metabolism: 1, 1
- MetaCyc:L-valine biosynthesis: 1, 1
- Shikimate Pathway,MetaCyc:chorismate biosynthesis from 3-dehydroquinate,MetaCyc:gallate biosynthesis: 1, 1
- Arginine and proline metabolism,MetaCyc:L-citrulline biosynthesis,MetaCyc:L-arginine degradation VI (arginase 2 pathway),MetaCyc:L-proline biosynthesis I (from L-glutamate),MetaCyc:L-proline degradation I,MetaCyc:L-Ndelta-acetylornithine biosynthesis,MetaCyc:L-proline biosynthesis III (from L-ornithine): 1, 0
- Cysteine and methionine metabolism,MetaCyc:L-methionine biosynthesis II,MetaCyc:S-adenosyl-L-methionine salvage II: 1, 3
- Pantothenate and CoA biosynthesis,MetaCyc:L-valine biosynthesis: 1, 1
- Valine, leucine and isoleucine biosynthesis,Pantothenate and CoA biosynthesis,2-Oxocarboxylic acid metabolism,MetaCyc:L-valine biosynthesis: 1, 1
- Valine, leucine and isoleucine biosynthesis,2-Oxocarboxylic acid metabolism,: 1, 1
- terpenoid backbone biosynthesis,MetaCyc:methylerythritol phosphate pathway I,MetaCyc:methylerythritol phosphate pathway II: 1, 1
- ABA precursors,MetaCyc:abscisic acid biosynthesis: 1, 2
- MetaCyc:urea cycle: 1, 2
- Oxidative phosphate pentose cycle,MetaCyc:Rubisco shunt,MetaCyc:pentose phosphate pathway (non-oxidative branch) I,Pentose phosphate pathway: 1, 1